Cardiolipin Biosynthesis CL(i-15:0/a-17:0/i-17:0/i-18:0) (SMP0369017, PW374901)

Organism: Homo sapiens
Category: Metabolite Pathway / Metabolic

Summary:
Cardiolipin (CL) is an important component of the inner mitochondrial membrane where it constitutes about 20% of the total lipid composition. It is essential for the optimal function of numerous enzymes that are involved in mitochondrial energy metabolism (Wikipedia). Cardiolipin biosynthesis occurs mainly in the mitochondria, but there also exists an alternative synthesis route for CDP-diacylglycerol that takes place in the endoplasmic reticulum. This second route may supplement this pathway. All membrane-localized enzymes are coloured dark green in the image. First, dihydroxyacetone phosphate (or glycerone phosphate) from glycolysis is used by the cytosolic enzyme glycerol-3-phosphate dehydrogenase [NAD(+)] to synthesize sn-glycerol 3-phosphate. Second, the mitochondrial outer membrane enzyme glycerol-3-phosphate acyltransferase esterifies an acyl-group to the sn-1 position of sn-glycerol 3-phosphate to form 1-acyl-sn-glycerol 3-phosphate (lysophosphatidic acid or LPA). Third, the enzyme 1-acyl-sn-glycerol-3-phosphate acyltransferase converts LPA into phosphatidic acid (PA or 1,2-diacyl-sn-glycerol 3-phosphate) by esterifying an acyl-group to the sn-2 position of the glycerol backbone. PA is then transferred to the inner mitochondrial membrane to continue cardiolipin synthesis. Fourth, magnesium-dependent phosphatidate cytidylyltransferase catalyzes the conversion of PA into CDP-diacylglycerol. Fifth, CDP-diacylglycerol--glycerol-3-phosphate 3-phosphatidyltransferase synthesizes phosphatidylglycerophosphate (PGP). Sixth, phosphatidylglycerophosphatase and protein-tyrosine phosphatase dephosphorylates PGP to form phosphatidylglycerol (PG). Last, cardiolipin synthase catalyzes the synthesis of cardiolipin by transferring a phosphatidyl group from a second CDP-diacylglycerol to PG. It requires a divalent metal cation cofactor.

Reactions among these elements:
1. Dihydroxyacetone phosphate + NADH => Glycerol 3-phosphate + NAD; catalyst: Glycerol-3-phosphate dehydrogenase [NAD(+)], cytoplasmic (GPD1)
2. Isopentadecanoyl-CoA + Glycerol 3-phosphate => Coenzyme A + LysoPA(i-15:0/0:0); catalyst: Glycerol-3-phosphate acyltransferase

Proteins:
Glycerol-3-phosphate dehydrogenase [NAD(+)], cytoplasmic (GPD1, P21695); 1-Acyl-sn-glycerol-3-phosphate acyltransferase epsilon (AGPAT5, Q9NUQ2); Phosphatidate cytidylyltransferase 2 (CDS2, O95674); CDP-diacylglycerol--glycerol-3-phosphate 3-phosphatidyltransferase, mitochondrial (PGS1, Q32NB8); Phosphatidylglycerophosphatase and protein-tyrosine phosphatase 1 (PTPMT1, Q8WUK0); Cardiolipin synthase (CRLS1, Q9UJA2); Glycerol-3-phosphate acyltransferase

Genes in the diagram:
GPAM

Metabolites:
Anteisoheptadecanoyl-CoA; CDP-DG(i-15:0/a-17:0); CDP-DG(i-17:0/i-18:0); Coenzyme A; Cytidine monophosphate; Cytidine triphosphate; Dihydroxyacetone phosphate; Glycerol 3-phosphate; Hydrogen Ion; Isopentadecanoyl-CoA; LysoPA(i-15:0/0:0); NAD; NADH; PG(16:0/16:0); Phosphate; Pyrophosphate; Water

References:
PMID 16678169, PMID 21173190, PMID 22409430, PMID 18238778, PMID 16460752, PMID 24549054, PMID 7772607, PMID 14702039, PMID 17974005